glycolysis I (from glucose 6-phosphate) in an organism or community that the file does not name
Subsystem of myb71 (jotech/gapseq), a genome-scale metabolic model of an organism or community that the file does not name. It holds 44 reactions and 11 genes.

reaction | equation | compartment | EC | gene rule | PMID
rxn00459_c0: 2-phospho-D-glycerate hydro-lyase (phosphoenolpyruvate-forming) | 2-Phospho-D-glycerate <=> H2O + Phosphoenolpyruvate | cytosol | 4.2.1.11 | MYb71_1_1461 | -
rxn00148_c0: ATP:pyruvate 2-O-phosphotransferase | H+ + ADP + Phosphoenolpyruvate => Pyruvate + ATP | cytosol | 2.7.1.40 | MYb71_1_2276 | -
rxn00147_c0: ATP:pyruvate,water phosphotransferase | H2O + Pyruvate + ATP => Phosphate + 3 H+ + AMP + Phosphoenolpyruvate | cytosol | 2.7.9.2 | - | -
rxn00304_c0: GTP:pyruvate 2-O-phosphotransferase | H+ + Phosphoenolpyruvate + GDP => Pyruvate + GTP | cytosol | 2.7.1.40 | MYb71_1_2276 | -
rxn00411_c0: CTP:pyruvate 2-O-phosphotransferase | H+ + Phosphoenolpyruvate + CDP => Pyruvate + CTP | cytosol | 2.7.1.40 | MYb71_1_2276 | -
rxn00554_c0: CTP:D-fructose-6-phosphate 1-phosphotransferase | CTP + D-fructose-6-phosphate => H+ + CDP + D-fructose-1,6-bisphosphate | cytosol | 2.7.1.11 | - | -
rxn00549_c0: D-Fructose-1,6-bisphosphate 1-phosphohydrolase | H2O + D-fructose-1,6-bisphosphate => Phosphate + D-fructose-6-phosphate | cytosol | 3.1.3.11 | MYb71_1_1597 or MYb71_2_1831 | -
rxn00545_c0: ATP:D-fructose-6-phosphate 1-phosphotransferase | ATP + D-fructose-6-phosphate => H+ + ADP + D-fructose-1,6-bisphosphate | cytosol | 2.7.1.11 | - | -
rxn00786_c0: D-fructose-1,6-bisphosphate D-glyceraldehyde-3-phosphate-lyase (glycerone-phosphate-forming) | D-fructose-1,6-bisphosphate <=> Glycerone-phosphate + Glyceraldehyde3-phosphate | cytosol | 4.1.2.13 | MYb71_1_2259 or MYb71_2_1830 | -
rxn00747_c0: D-glyceraldehyde-3-phosphate aldose-ketose-isomerase | Glyceraldehyde3-phosphate <=> Glycerone-phosphate | cytosol | 5.3.1.1 | MYb71_1_1466 | -
rxn01334_c0: Sedoheptulose 1,7-bisphosphate D-glyceraldehyde-3-phosphate-lyase | Sedoheptulose 1,7-bisphosphate <=> Glycerone-phosphate + D-Erythrose4-phosphate | cytosol | 4.1.2.13 | MYb71_1_2259 or MYb71_2_1830 | -
rxn01870_c0: D-Fructose 1-phosphate D-glyceraldehyde-3-phosphate-lyase | D-fructose-1-phosphate <=> Glycerone-phosphate + D-Glyceraldehyde | cytosol | 4.1.2.13 | MYb71_1_2259 or MYb71_2_1830 | -
rxn15116_c0: beta-D-fructose-1,6-bisphosphate D-glyceraldehyde-3-phosphate-lyase (glycerone-phosphate-forming) | 1,6-di-O-phosphonato-beta-D-fructofuranose <=> Glycerone-phosphate + Glyceraldehyde3-phosphate | cytosol | 4.1.2.13 | MYb71_1_2259 or MYb71_2_1830 | -
rxn00781_c0: D-Glyceraldehyde-3-phosphate:NAD+ oxidoreductase(phosphorylating) | Phosphate + NAD + Glyceraldehyde3-phosphate <=> H+ + NADH + 1,3-Bisphospho-D-glycerate | cytosol | 1.2.1.12 | MYb71_1_2253 | -
rxn01100_c0: ATP:3-phospho-D-glycerate 1-phosphotransferase | ATP + 3-Phosphoglycerate <=> ADP + 1,3-Bisphospho-D-glycerate | cytosol | 2.7.2.3 | MYb71_1_2255 | -
rxn01216_c0: 3-phospho-D-glycerate 1,2-phosphomutase | H+ + 1,3-Bisphospho-D-glycerate => DPG | cytosol | 5.4.2.11 | MYb71_1_2080 | -
rxn01104_c0: 2,3-bisphospho-D-glycerate 2-phosphohydrolase | H2O + DPG => Phosphate + 2 H+ + 3-Phosphoglycerate | cytosol | 5.4.2.11 | MYb71_1_2080 | -
rxn01106_c0: 2-Phospho-D-glycerate 2,3-phosphomutase | 2-Phospho-D-glycerate <=> 3-Phosphoglycerate | cytosol | 5.4.2.11 | MYb71_1_2080 | -
rxn00556_c0: UTP:D-fructose-6-phosphate 1-phosphotransferase | UTP + D-fructose-6-phosphate => H+ + UDP + D-fructose-1,6-bisphosphate | cytosol | 2.7.1.11 | - | -
rxn00557_c0: ITP:D-fructose-6-phosphate 1-phosphotransferase | ITP + D-fructose-6-phosphate => H+ + IDP + D-fructose-1,6-bisphosphate | cytosol | 2.7.1.11 | - | -
rxn00517_c0: ITP:pyruvate 2-O-phosphotransferase | H+ + Phosphoenolpyruvate + IDP => Pyruvate + ITP | cytosol | 2.7.1.40 | MYb71_1_2276 | -
rxn01348_c0: ITP:Sedoheptulose 7-phosphate 1-phosphotransferase | ITP + Sedoheptulose7-phosphate => H+ + IDP + Sedoheptulose 1,7-bisphosphate | cytosol | 2.7.1.11 | - | -
rxn02317_c0: ITP:D-Tagatose 6-phosphate 1-phosphotransferase | ITP + D-Tagatose 6-phosphate => H+ + IDP + D-Tagatose 1,6-biphosphate | cytosol | 2.7.1.11 | - | -
rxn15066_c0: ITP:D-fructose-6-phosphate 1-phosphotransferase | ITP + 6-O-phosphonato-beta-D-fructofuranose => H+ + IDP + 1,6-di-O-phosphonato-beta-D-fructofuranose | cytosol | 2.7.1.11 | - | -
rxn15494_c0: beta-D-Fructose 1,6-bisphosphate 1-phosphohydrolase | H2O + 1,6-di-O-phosphonato-beta-D-fructofuranose => Phosphate + 6-O-phosphonato-beta-D-fructofuranose | cytosol | 3.1.3.11 | MYb71_1_1597 or MYb71_2_1831 | -
rxn15063_c0: CTP:D-fructose-6-phosphate 1-phosphotransferase | CTP + 6-O-phosphonato-beta-D-fructofuranose => H+ + CDP + 1,6-di-O-phosphonato-beta-D-fructofuranose | cytosol | 2.7.1.11 | - | -
rxn33589_c0: Fructose-bisphosphatase | H2O + 1,6-di-O-phosphonato-beta-D-fructofuranose => Phosphate + D-fructose-6-phosphate | cytosol | 3.1.3.11 | MYb71_1_1597 or MYb71_2_1831 | -
rxn00558_c0: D-glucose-6-phosphate aldose-ketose-isomerase | D-glucose-6-phosphate <=> D-fructose-6-phosphate | cytosol | 5.3.1.9 | MYb71_1_305 | -
rxn02380_c0: beta-D-Glucose 6-phosphate ketol-isomerase | beta-D-Glucose 6-phosphate <=> D-fructose-6-phosphate | cytosol | 5.3.1.9 | MYb71_1_305 | -
rxn15065_c0: UTP:D-fructose-6-phosphate 1-phosphotransferase | UTP + 6-O-phosphonato-beta-D-fructofuranose => H+ + UDP + 1,6-di-O-phosphonato-beta-D-fructofuranose | cytosol | 2.7.1.11 | - | -
rxn15364_c0: alpha-D-Glucose 6-phosphate ketol-isomerase | 6-O-phosphonato-alpha-D-glucopyranose <=> 6-O-phosphonato-beta-D-fructofuranose | cytosol | 5.3.1.9 | MYb71_1_305 | -
rxn15493_c0: ATP:D-fructose-6-phosphate 1-phosphotransferase | ATP + 6-O-phosphonato-beta-D-fructofuranose => H+ + ADP + 1,6-di-O-phosphonato-beta-D-fructofuranose | cytosol | 2.7.1.11 | - | -
rxn01346_c0: CTP:Sedoheptulose 7-phosphate 1-phosphotransferase | CTP + Sedoheptulose7-phosphate => H+ + CDP + Sedoheptulose 1,7-bisphosphate | cytosol | 2.7.1.11 | - | -
rxn02315_c0: CTP:D-Tagatose 6-phosphate 1-phosphotransferase | CTP + D-Tagatose 6-phosphate => H+ + CDP + D-Tagatose 1,6-biphosphate | cytosol | 2.7.1.11 | - | -
rxn00460_c0: UTP:pyruvate 2-O-phosphotransferase | H+ + UDP + Phosphoenolpyruvate => Pyruvate + UTP | cytosol | 2.7.1.40 | MYb71_1_2276 | -
rxn01347_c0: UTP:Sedoheptulose 7-phosphate 1-phosphotransferase | UTP + Sedoheptulose7-phosphate => H+ + UDP + Sedoheptulose 1,7-bisphosphate | cytosol | 2.7.1.11 | - | -
rxn02316_c0: UTP:D-Tagatose 6-phosphate 1-phosphotransferase | UTP + D-Tagatose 6-phosphate => H+ + UDP + D-Tagatose 1,6-biphosphate | cytosol | 2.7.1.11 | - | -
rxn00840_c0: dATP:pyruvate 2-O-phosphotransferase | H+ + Phosphoenolpyruvate + dADP => Pyruvate + dATP | cytosol | 2.7.1.40 | MYb71_1_2276 | -
rxn01354_c0: dGTP:pyruvate 2-O-phosphotransferase | H+ + Phosphoenolpyruvate + dGDP => Pyruvate + dGTP | cytosol | 2.7.1.40 | MYb71_1_2276 | -
rxn01667_c0: NTP:pyruvate O2-phosphotransferase | H+ + Phosphoenolpyruvate + NDP => Pyruvate + NTP | cytosol | 2.7.1.40 | MYb71_1_2276 | -
rxn01343_c0: ATP:Sedoheptulose 7-phosphate 1-phosphotransferase | ATP + Sedoheptulose7-phosphate => H+ + ADP + Sedoheptulose 1,7-bisphosphate | cytosol | 2.7.1.11 | - | -
rxn01977_c0: alpha-D-Glucose 6-phosphate ketol-isomerase | D-glucose-6-phosphate <=> beta-D-Glucose 6-phosphate | cytosol | 5.3.1.9 | MYb71_1_305 | -
rxn02314_c0: ATP:D-tagatose-6-phosphate 1-phosphotransferase | ATP + D-Tagatose 6-phosphate => H+ + ADP + D-Tagatose 1,6-biphosphate | cytosol | 2.7.1.11 | - | -
rxn02936_c0: 3-Phospho-D-erythronate hydro-lyase | 3-Phospho-D-erythronate <=> H2O + Phosphoenol-4-deoxy-3-tetrulosonate | cytosol | 4.2.1.11 | MYb71_1_1461 | -